One subsystem of Lactobacillus helveticus strain CAUH18 (Tjmoutinho/Lactobacillus), a genome-scale metabolic model of Lactobacillus helveticus: 7 reactions and 8 genes.
The model file names no subsystems; reactions are grouped by the subsystem or pathway that their identifiers have in BiGG, VMH, KEGG or MetaCyc, so a group may be only a fragment of its pathway.

reaction | equation | compartment | EC | gene rule | PMID
ATP:6-deoxy-L-galactose 1-phosphotransferase | ATP + L-Fucose <-> ADP + H+ + L-Fucose 1-phosphate | cytosol | 2.7.1.52 | 1587_._25_._peg_._2110 | -
D-Glucitol:NAD+ 2-oxidoreductase | NAD + Sorbitol <-> NADH + H+ + D-Fructose | cytosol | 1.1.1.124, 1.1.1.138, 1.1.1.14 | 1587_._25_._peg_._1121 or 1587_._25_._peg_._1122 | -
ATP:D-fructose 1-phosphotransferase | ATP + D-Fructose <-> ADP + H+ + D-fructose-1-phosphate | cytosol | 2.7.1.3 | 1587_._25_._peg_._1974 | -
ATP:D-fructose-1-phosphate 6-phosphotransferase | ATP + D-fructose-1-phosphate <-> ADP + H+ + D-fructose-1,6-bisphosphate | cytosol | 2.7.1.56 | 1587_._25_._peg_._2110 or 1587_._25_._peg_._721 | -
D-Fructose 1-phosphate D-glyceraldehyde-3-phosphate-lyase | D-fructose-1-phosphate <-> Glycerone-phosphate + D-Glyceraldehyde | cytosol | 4.1.2.13 | 1587_._25_._peg_._542 | -
L-Rhamnulose-1-phosphate lactaldehyde-lyase | L-Rhamnulose 1-phosphate <-> Glycerone-phosphate + L-Lactaldehyde | cytosol | 4.1.2.19 | 1587_._25_._peg_._1741 | -
ATP:D-glyceraldehyde 3-phosphotransferase | ATP + D-Glyceraldehyde <-> ADP + H+ + Glyceraldehyde3-phosphate | cytosol | 2.7.1.28 | 1587_._25_._peg_._1601 | -

Subsystem: Fructose and mannose metabolism